ecoli_k12_genome (kshitijtandon/fisabio-gapseq-workshop): PWY-8279
Organism: an organism or community that the file does not name
87 reactions and 12 genes.

- ATP + CoA + Butyrate → PPi + H+ + AMP + Butyryl-CoA in the cytosol. Butanoate:CoA ligase (AMP-forming) (EC 6.2.1.2, 6.2.1.3), encoded by NP_414579.4 or NP_416319.1.
- ATP + CoA + Palmitate → PPi + H+ + AMP + Palmitoyl-CoA in the cytosol. Palmitate:CoA ligase (AMP-forming) (EC 6.2.1.2, 6.2.1.3), encoded by NP_414579.4 or NP_416319.1.
- ATP + CoA + fa1 → PPi + AMP + fa1coa in the cytosol. FACOAL140(ISO) (EC 6.2.1.2, 6.2.1.3), encoded by NP_414579.4 or NP_416319.1.
- ATP + CoA + fa4 → PPi + AMP + fa4coa in the cytosol. FACOAL150(anteiso) (EC 6.2.1.2, 6.2.1.3), encoded by NP_414579.4 or NP_416319.1.
- ATP + CoA + fa3 → PPi + AMP + fa3coa in the cytosol. FACOAL150(ISO) (EC 6.2.1.2, 6.2.1.3), encoded by NP_414579.4 or NP_416319.1.
- ATP + CoA + fa6 → PPi + AMP + fa6coa in the cytosol. FACOAL160(ISO) (EC 6.2.1.2, 6.2.1.3), encoded by NP_414579.4 or NP_416319.1.
- ATP + CoA + fa12 → PPi + AMP + fa12coa in the cytosol. FACOAL170(anteiso) (EC 6.2.1.2, 6.2.1.3), encoded by NP_414579.4 or NP_416319.1.
- ATP + CoA + fa11 → PPi + AMP + fa11coa in the cytosol. FACOAL170(ISO) (EC 6.2.1.2, 6.2.1.3), encoded by NP_414579.4 or NP_416319.1.
- (R)-3-Hydroxybutanoyl-[acyl-carrier protein] → H2O + But-2-enoyl-[acyl-carrier protein] in the cytosol. (3R)-3-Hydroxybutanoyl-[acyl-carrier-protein] hydro-lyase (EC 4.2.1.59, 4.2.1.58, 4.2.1.60, 4.2.1.61), encoded by NP_414722.1 or NP_415474.1.
- (R)-3-Hydroxyacyl-[acyl-carrier protein] ⇌ H2O + But-2-enoyl-[acyl-carrier protein] in the cytosol. 3-hydroxyacyl-[acyl-carrier-protein] dehydratase (n-C4:0) (EC 4.2.1.59, 4.2.1.58, 4.2.1.60, 4.2.1.61), encoded by NP_414722.1 or NP_415474.1.
- D-3-Hydroxyhexanoyl-[acp] ⇌ H2O + (2E)-Hexenoyl-[acp] in the cytosol. (3R)-3-Hydroxybutanoyl-[acyl-carrier-protein] hydro-lyase (EC 4.2.1.59, 4.2.1.58, 4.2.1.60, 4.2.1.61), encoded by NP_414579.4 or NP_414722.1 or NP_415474.1 or NP_416216.5 or NP_416319.1.
- H+ + NADPH + (2E)-Hexenoyl-[acp] → NADP + Hexanoyl-ACP in the cytosol. Hexanoyl-[acyl-carrier protein]:oxoacyl- and enoyl-reducing and thioester-hydrolysing) (EC 2.3.1.86, 2.3.1.85), encoded by NP_414579.4 or NP_415804.1 or NP_416216.5 or NP_416319.1.
- H+ + Hexanoyl-ACP + Malonyl-acyl-carrierprotein- → CO2 + 3-oxooctanoyl-acp + ACP in the cytosol. hexanoyl-[acyl-carrier protein]:malonyl-[acyl-carrier-protein] C-acyltransferase (decarboxylating) (EC 2.3.1.180), encoded by NP_414579.4 or NP_415609.1 or NP_415613.1 or NP_416216.5 or NP_416319.1 or NP_416826.1.
- NADP + (R)-3-Hydroxyoctanoyl-[acyl-carrier protein] ⇌ H+ + NADPH + 3-oxooctanoyl-acp in the cytosol. (3R)-3-Hydroxyoctanoyl-[acyl-carrier-protein]:NADP+ oxidoreductase (EC 1.1.1.100), encoded by NP_414579.4 or NP_415611.1 or NP_416216.5 or NP_416319.1.
- R-3-hydroxypalmitoyl-acyl-carrierprotein- ⇌ H2O + (2E)-Hexadecenoyl-[acp] in the cytosol. (3R)-3-Hydroxypalmitoyl-[acyl-carrier-protein] hydro-lyase (EC 4.2.1.59, 4.2.1.58, 4.2.1.60, 4.2.1.61), encoded by NP_414579.4 or NP_414722.1 or NP_415474.1 or NP_416216.5 or NP_416319.1.
- H+ + NADPH + (2E)-Hexadecenoyl-[acp] ⇌ NADP + Palmitoyl-ACP in the cytosol. trans hexadecenoyl-[acp] reductase (NADPH, B-specific) (EC 1.3.1.39, 1.3.1.10), encoded by NP_415804.1.
- H+ + Malonyl-acyl-carrierprotein- + Palmitoyl-ACP → CO2 + ACP + 3-Oxooctadecanoyl-[acyl-carrier protein] in the cytosol. 3-oxoacyl-[acyl-carrier-protein] synthase (n-C18:0) (EC 2.3.1.41), encoded by NP_415613.1 or NP_416826.1.
- H+ + NADPH + 3-Oxooctadecanoyl-[acyl-carrier protein] ⇌ NADP + R-3-Hydroxyoctadecanoyl-acyl-carrierprotein- in the cytosol. 3-oxoacyl-[acyl-carrier-protein] reductase (n-C18:0) (EC 1.1.1.100), encoded by NP_415611.1.
- R-3-Hydroxyoctadecanoyl-acyl-carrierprotein- → H2O + trans-octadec-2-enoyl-[acyl-carrier protein] in the cytosol. 3-hydroxyacyl-[acyl-carrier-protein] dehydratase (n-C18:0) (EC 4.2.1.59, 4.2.1.58, 4.2.1.60, 4.2.1.61), encoded by NP_414722.1 or NP_415474.1.
- (R)-3-Hydroxyoctanoyl-[acyl-carrier protein] → H2O + (2E)-Octenoyl-[acp] in the cytosol. (3R)-3-Hydroxybutanoyl-[acyl-carrier-protein] hydro-lyase (EC 4.2.1.59, 4.2.1.58, 4.2.1.60, 4.2.1.61), encoded by NP_414579.4 or NP_414722.1 or NP_415474.1 or NP_416216.5 or NP_416319.1.
- H+ + NADPH + (2E)-Octenoyl-[acp] → NADP + Octanoyl-ACP in the cytosol. Octanoyl-[acyl-carrier protein]:malonyl-CoA C-acyltransferase(decarboxylating, oxoacyl- and enoyl-reducing and thioester-hydrolysing) (EC 2.3.1.86, 2.3.1.85), encoded by NP_414579.4 or NP_415804.1 or NP_416216.5 or NP_416319.1.
- H+ + Octanoyl-ACP + Malonyl-acyl-carrierprotein- → CO2 + 3-oxodecanoyl-acp + ACP in the cytosol. Octanoyl-[acyl-carrier protein]:malonyl-[acyl-carrier-protein] C-acyltransferase (decarboxylating) (EC 2.3.1.180), encoded by NP_414579.4 or NP_415609.1 or NP_415613.1 or NP_416216.5 or NP_416319.1 or NP_416826.1.
- H+ + NADPH + 3-oxodecanoyl-acp → NADP + (R)-3-Hydroxydecanoyl-[acyl-carrier protein] in the cytosol. (3R)-3-Hydroxydecanoyl-[acyl-carrier-protein]:NADP+ oxidoreductase (EC 1.1.1.100), encoded by NP_414579.4 or NP_415611.1 or NP_416216.5 or NP_416319.1.
- (R)-3-Hydroxydecanoyl-[acyl-carrier protein] ⇌ H2O + (2E)-Decenoyl-[acp] in the cytosol. (3R)-3-Hydroxybutanoyl-[acyl-carrier-protein] hydro-lyase (EC 4.2.1.59, 4.2.1.58, 4.2.1.60, 4.2.1.61), encoded by NP_414579.4 or NP_414722.1 or NP_415474.1 or NP_416216.5 or NP_416319.1.
- H2O + Octanoyl-ACP → H+ + ACP + octanoate in the cytosol. fatty-acyl-ACP hydrolase (EC 3.1.2.14), encoded by NP_415027.1.
- ATP + CoA + octanoate → PPi + H+ + AMP + Octanoyl-CoA in the cytosol. octanoyl-CoA ligase (EC 6.2.1.2, 6.2.1.3), encoded by NP_414579.4 or NP_416319.1.
- HMA ⇌ H2O + (2E)-Tetradecenoyl-[acp] in the cytosol. (3R)-3-Hydroxypalmitoyl-[acyl-carrier-protein] hydro-lyase (EC 4.2.1.59, 4.2.1.58, 4.2.1.60, 4.2.1.61), encoded by NP_414579.4 or NP_414722.1 or NP_415474.1 or NP_416216.5 or NP_416319.1.
- NADP + R-3-hydroxypalmitoyl-acyl-carrierprotein- ⇌ H+ + NADPH + 3-oxohexadecanoyl-acp in the cytosol. (3R)-3-Hydroxypalmitoyl-[acyl-carrier-protein]:NADP+ oxidoreductase (EC 1.1.1.100), encoded by NP_414579.4 or NP_415611.1 or NP_416216.5 or NP_416319.1.
- NADP + D-3-Hydroxyhexanoyl-[acp] ⇌ H+ + NADPH + 3-Oxohexanoyl-[acp] in the cytosol. (3R)-3-Hydroxyhexanoyl-[acyl-carrier-protein]:NADP+ oxidoreductase (EC 1.1.1.100), encoded by NP_414579.4 or NP_415611.1 or NP_416216.5 or NP_416319.1.
- NADP + (R)-3-Hydroxybutanoyl-[acyl-carrier protein] ⇌ H+ + NADPH + Acetoacetyl-ACP in the cytosol. (3R)-3-Hydroxybutanoyl-[acyl-carrier protein]:NADP+ oxidoreductase (EC 1.1.1.100), encoded by NP_414579.4 or NP_415611.1 or NP_416216.5 or NP_416319.1.
- NADP + D-3-Hydroxydodecanoyl-[acp] ⇌ H+ + NADPH + 3-oxododecanoyl-acp in the cytosol. (3R)-3-Hydroxydodecanoyl-[acyl-carrier-protein]:NADP+ oxidoreductase (EC 1.1.1.100), encoded by NP_414579.4 or NP_415611.1 or NP_416216.5 or NP_416319.1.
- NADP + HMA ⇌ H+ + NADPH + 3-oxotetradecanoyl-acp in the cytosol. (3R)-3-Hydroxytetradecanoyl-[acyl-carrier-protein]:NADP+ oxidoreductase (EC 1.1.1.100), encoded by NP_414579.4 or NP_415611.1 or NP_416216.5 or NP_416319.1.
- H+ + Myristoyl-ACP + Malonyl-acyl-carrierprotein- → CO2 + 3-oxohexadecanoyl-acp + ACP in the cytosol. Tetradecanoyl-[acyl-carrier protein]:malonyl-[acyl-carrier-protein] C-acyltransferase (decarboxylating) (EC 2.3.1.180), encoded by NP_414579.4 or NP_415609.1 or NP_415613.1 or NP_416216.5 or NP_416319.1 or NP_416826.1.
- H+ + Butyryl-ACP + Malonyl-acyl-carrierprotein- → CO2 + 3-Oxohexanoyl-[acp] + ACP in the cytosol. butyryl-[acyl-carrier protein]:malonyl-[acyl-carrier-protein] C-acyltransferase (decarboxylating) (EC 2.3.1.180), encoded by NP_414579.4 or NP_415609.1 or NP_415613.1 or NP_416216.5 or NP_416319.1 or NP_416826.1.
- H+ + Decanoyl-ACP + Malonyl-acyl-carrierprotein- → CO2 + 3-oxododecanoyl-acp + ACP in the cytosol. Decanoyl-[acyl-carrier protein]:malonyl-[acyl-carrier-protein] C-acyltransferase (decarboxylating) (EC 2.3.1.180), encoded by NP_414579.4 or NP_415609.1 or NP_415613.1 or NP_416216.5 or NP_416319.1 or NP_416826.1.
- H+ + NADPH + (2E)-Dodecenoyl-[acp] → NADP + Dodecanoyl-ACP in the cytosol. Dodecanoyl-[acyl-carrier protein]: malonyl-CoA C-acyltransferase(decarboxylating, oxoacyl- and enoyl-reducing and thioester-hydrolysing) (EC 2.3.1.86, 2.3.1.85), encoded by NP_414579.4 or NP_415804.1 or NP_416216.5 or NP_416319.1.
- H+ + Dodecanoyl-ACP + Malonyl-acyl-carrierprotein- → CO2 + 3-oxotetradecanoyl-acp + ACP in the cytosol. dodecanoyl-[acyl-carrier-protein]:malonyl-[acyl-carrier-protein] C-acyltransferase (decarboxylating) (EC 2.3.1.180), encoded by NP_414579.4 or NP_415609.1 or NP_415613.1 or NP_416216.5 or NP_416319.1 or NP_416826.1.
- H2O + Dodecanoyl-ACP → H+ + ACP + ddca in the cytosol. Dodecanoyl-[acyl-carrier-protein] hydrolase (EC 3.1.2.14), encoded by NP_415027.1 or NP_417926.1.
- ATP + CoA + ddca → PPi + H+ + AMP + Lauroyl-CoA in the cytosol. acyl-coenzyme A ligase (EC 6.2.1.2, 6.2.1.3), encoded by NP_414579.4 or NP_416319.1.
- H+ + NADPH + trans-2,3-Dehydroacyl-[acyl-carrier protein] → NADP + Acyl-[acyl-carrier protein] in the cytosol. Acyl-[acyl-carrier protein]:NADP+ oxidoreductase (A-specific) (EC 1.3.1.39, 1.3.1.10), encoded by NP_415804.1.
- R-3-hydroxypalmitoyl-acyl-carrierprotein- ⇌ H2O + 2-Hexadecenoyl-[acyl-carrier protein] in the cytosol. (3R)-3-Hydroxypalmitoyl-[acyl-carrier protein] hydro-lyase (EC 4.2.1.59, 4.2.1.58, 4.2.1.60, 4.2.1.61), encoded by NP_414722.1 or NP_415474.1.
- H+ + Malonyl-acyl-carrierprotein- + cis-dec-3-enoyl-[acyl-carrier protein] → CO2 + ACP + 3-oxo-cis-dodec-5-enoyl-[acyl-carrier protein] in the cytosol. 3-oxoacyl-[acyl-carrier-protein] synthase (n-C12:1) (EC 2.3.1.41), encoded by NP_415613.1 or NP_416826.1.
- H+ + NADPH + 3-oxo-cis-dodec-5-enoyl-[acyl-carrier protein] ⇌ NADP + (R)-3-hydroxy-cis-dodec-5-enoyl-[acyl-carrier protein] in the cytosol. 3-oxoacyl-[acyl-carrier-protein] reductase (n-C12:1) (EC 1.1.1.100), encoded by NP_415611.1.
- (R)-3-hydroxy-cis-dodec-5-enoyl-[acyl-carrier protein] → H2O + trans-3-cis-5-dodecenoyl-[acyl-carrier protein] in the cytosol. 3-hydroxyacyl-[acyl-carrier-protein] dehydratase (n-C12:1) (EC 4.2.1.59, 4.2.1.58, 4.2.1.60, 4.2.1.61), encoded by NP_414722.1 or NP_415474.1.
- H+ + Malonyl-acyl-carrierprotein- + cis-dodec-5-enoyl-[acyl-carrier protein] → CO2 + ACP + 3-oxo-cis-myristol-7-eoyl-[acyl-carrier protein] in the cytosol. 3-oxoacyl-[acyl-carrier-protein] synthase (n-C14:1) (EC 2.3.1.41), encoded by NP_415613.1 or NP_416826.1.
- H+ + NADPH + 3-oxo-cis-myristol-7-eoyl-[acyl-carrier protein] ⇌ NADP + (R)-3-hydroxy-cis-myristol-7-eoyl-[acyl-carrier protein] in the cytosol. 3-oxoacyl-[acyl-carrier-protein] reductase (n-C14:1) (EC 1.1.1.100), encoded by NP_415611.1.
- (R)-3-hydroxy-cis-myristol-7-eoyl-[acyl-carrier protein] → H2O + trans-3-cis-7-myristoleoyl-[acyl-carrier protein] in the cytosol. 3-hydroxyacyl-[acyl-carrier-protein] dehydratase (n-C14:1) (EC 4.2.1.59, 4.2.1.58, 4.2.1.60, 4.2.1.61), encoded by NP_414722.1 or NP_415474.1.
- H+ + Malonyl-acyl-carrierprotein- + Tetradecenoyl-ACP → CO2 + ACP + 3-oxo-cis-palm-9-eoyl-[acyl-carrier protein] in the cytosol. 3-oxoacyl-[acyl-carrier-protein] synthase (n-C16:1) (EC 2.3.1.41), encoded by NP_415613.1 or NP_416826.1.
- H+ + NADPH + 3-oxo-cis-palm-9-eoyl-[acyl-carrier protein] ⇌ NADP + (R)-3-hydroxy-cis-palm-9-eoyl-[acyl-carrier protein] in the cytosol. 3-oxoacyl-[acyl-carrier-protein] reductase (n-C16:1) (EC 1.1.1.100), encoded by NP_415611.1.
- (R)-3-hydroxy-cis-palm-9-eoyl-[acyl-carrier protein] → H2O + trans-3-cis-9-palmitoleoyl-[acyl-carrier protein] in the cytosol. 3-hydroxyacyl-[acyl-carrier-protein] dehydratase (n-C16:1) (EC 4.2.1.59, 4.2.1.58, 4.2.1.60, 4.2.1.61), encoded by NP_414722.1 or NP_415474.1.
- H+ + Malonyl-acyl-carrierprotein- + Hexadecenoyl-ACP → CO2 + ACP + 3-oxo-cis-vacc-11-enoyl-[acyl-carrier protein] in the cytosol. 3-oxoacyl-[acyl-carrier-protein] synthase (n-C18:1) (EC 2.3.1.41), encoded by NP_415613.1 or NP_416826.1.
- H+ + NADPH + 3-oxo-cis-vacc-11-enoyl-[acyl-carrier protein] ⇌ NADP + (R)-3-hydroxy-cis-vacc-11-enoyl-[acyl-carrier protein] in the cytosol. 3-oxoacyl-[acyl-carrier-protein] reductase (n-C18:1) (EC 1.1.1.100), encoded by NP_415611.1.
- (R)-3-hydroxy-cis-vacc-11-enoyl-[acyl-carrier protein] → H2O + trans-3-cis-11-vacceoyl-[acyl-carrier protein] in the cytosol. 3-hydroxyacyl-[acyl-carrier-protein] dehydratase (n-C18:1) (EC 4.2.1.59, 4.2.1.58, 4.2.1.60, 4.2.1.61), encoded by NP_414722.1 or NP_415474.1.
- H2O + Decanoyl-ACP → H+ + ACP + Decanoate in the cytosol. fatty-acyl-ACP hydrolase (EC 3.1.2.14), encoded by NP_415027.1.
- ATP + CoA + Decanoate → PPi + H+ + AMP + Decanoyl-CoA in the cytosol. fatty-acid--CoA ligase (decanoate), peroxisomal (EC 6.2.1.2, 6.2.1.3), encoded by NP_414579.4 or NP_416319.1.
- H2O + Myristoyl-ACP → H+ + ACP + Myristic acid in the cytosol. fatty-acyl-ACP hydrolase (EC 3.1.2.14), encoded by NP_415027.1.
- ATP + CoA + Myristic acid → PPi + H+ + AMP + Myristoyl-CoA in the cytosol. acyl-coenzyme A ligase (EC 6.2.1.2, 6.2.1.3), encoded by NP_414579.4 or NP_416319.1.
- ATP [cytosol] + CoA [cytosol] + H+ [extracellular space] + Decanoate [extracellular space] → PPi [cytosol] + 2 H+ [cytosol] + AMP [cytosol] + Decanoyl-CoA [cytosol]. fatty-acid-CoA ligase (decanoate transport via vectoral Co-A coupling) (EC 6.2.1.2, 6.2.1.3), encoded by NP_414579.4 or NP_416319.1.
- ATP [cytosol] + CoA [cytosol] + H+ [extracellular space] + ddca [extracellular space] → PPi [cytosol] + 2 H+ [cytosol] + AMP [cytosol] + Lauroyl-CoA [cytosol]. fatty-acid-CoA ligase (dodecanoate transport via vectoral Co-A coupling) (EC 6.2.1.2, 6.2.1.3), encoded by NP_414579.4 or NP_416319.1.
- ATP [cytosol] + CoA [cytosol] + H+ [extracellular space] + Myristic acid [extracellular space] → PPi [cytosol] + 2 H+ [cytosol] + AMP [cytosol] + Myristoyl-CoA [cytosol]. fatty-acid-CoA ligase (tetradecanoate transport via vectoral Co-A coupling) (EC 6.2.1.2, 6.2.1.3), encoded by NP_414579.4 or NP_416319.1.
- ATP [cytosol] + CoA [cytosol] + H+ [extracellular space] + tetradecenoate [extracellular space] → PPi [cytosol] + H+ [cytosol] + AMP [cytosol] + Tetradecenoyl-CoA [cytosol]. fatty-acid-CoA ligase (tetradecenoate transport via vectoral Co-A coupling) (EC 6.2.1.2, 6.2.1.3), encoded by NP_414579.4 or NP_416319.1.
- ATP [cytosol] + CoA [cytosol] + H+ [extracellular space] + Palmitate [extracellular space] → PPi [cytosol] + 2 H+ [cytosol] + AMP [cytosol] + Palmitoyl-CoA [cytosol]. fatty-acid-CoA ligase (hexadecanoate transport via vectoral Co-A coupling) (EC 6.2.1.2, 6.2.1.3), encoded by NP_414579.4 or NP_416319.1.
- ATP [cytosol] + CoA [cytosol] + H+ [extracellular space] + hexadecenoate [extracellular space] → PPi [cytosol] + H+ [cytosol] + AMP [cytosol] + Hexadecenoyl-CoA [cytosol]. fatty-acid-CoA ligase (hexadecenoate transport via vectoral Co-A coupling) (EC 6.2.1.2, 6.2.1.3), encoded by NP_414579.4 or NP_416319.1.
- ATP [cytosol] + CoA [cytosol] + H+ [extracellular space] + ocdca [extracellular space] → PPi [cytosol] + 2 H+ [cytosol] + AMP [cytosol] + strcoa [cytosol]. fatty-acid-CoA ligase (octadecanoate transport via vectoral Co-A coupling) (EC 6.2.1.2, 6.2.1.3), encoded by NP_414579.4 or NP_416319.1.
- ATP [cytosol] + CoA [cytosol] + H+ [extracellular space] + octadecenoate [extracellular space] → PPi [cytosol] + H+ [cytosol] + AMP [cytosol] + Octadecenoyl-CoA [cytosol]. fatty-acid-CoA ligase (octadecenoate transport via vectoral Co-A coupling) (EC 6.2.1.2, 6.2.1.3), encoded by NP_414579.4 or NP_416319.1.
- ATP [cytosol] + CoA [cytosol] + H+ [extracellular space] + Hexanoate [extracellular space] → PPi [cytosol] + 2 H+ [cytosol] + AMP [cytosol] + Hexanoyl-CoA [cytosol]. fatty-acid-CoA ligase (hexanoate transport via vectoral Co-A coupling) (EC 6.2.1.2, 6.2.1.3), encoded by NP_414579.4 or NP_416319.1.
- ATP [cytosol] + CoA [cytosol] + H+ [extracellular space] + octanoate [extracellular space] → PPi [cytosol] + 2 H+ [cytosol] + AMP [cytosol] + Octanoyl-CoA [cytosol]. fatty-acid-CoA ligase (octanoate transport via vectoral Co-A coupling) (EC 6.2.1.2, 6.2.1.3), encoded by NP_414579.4 or NP_416319.1.
- ATP + CoA + octadecynoate → PPi + AMP + Octadecynoyl-CoA in the cytosol. fatty-acid--CoA ligase (octadecynoate) (EC 6.2.1.2, 6.2.1.3), encoded by NP_414579.4 or NP_416319.1.
- H2O + Octadecanoyl-ACP → H+ + ACP + ocdca in the cytosol. fatty-acyl-ACP hydrolase (EC 3.1.2.14), encoded by NP_415027.1.
- ATP + CoA + ocdca → PPi + H+ + AMP + strcoa in the cytosol. acyl-coenzyme A ligase (EC 6.2.1.2, 6.2.1.3), encoded by NP_414579.4 or NP_416319.1.
- ATP + CoA + Fatty acid (Iso-C16:1) ⇌ PPi + H+ + AMP + Iso-C16:1 CoA in the cytosol. fatty-acid--CoA ligase (Iso-C16:1) (EC 6.2.1.2, 6.2.1.3), encoded by NP_414579.4 or NP_416319.1.
- ATP + CoA + Fatty acid (Anteiso-C17:1) ⇌ PPi + H+ + AMP + Anteiso-C17:1 CoA in the cytosol. fatty-acid--CoA ligase (anteiso-C17:1) (EC 6.2.1.2, 6.2.1.3), encoded by NP_414579.4 or NP_416319.1.
- ATP + CoA + Fatty acid (Iso-C17:1) ⇌ PPi + H+ + AMP + Iso-C17:1 CoA in the cytosol. fatty-acid--CoA ligase (Iso-C17:1) (EC 6.2.1.2, 6.2.1.3), encoded by NP_414579.4 or NP_416319.1.
- ATP + CoA + fa1 → PPi + AMP + Iso-C14:0 CoA in the cytosol. fatty-acid--CoA ligase (Iso-C14:0) (EC 6.2.1.2, 6.2.1.3), encoded by NP_414579.4 or NP_416319.1.
- ATP + CoA + fa4 → PPi + AMP + Anteiso-C15:0 CoA in the cytosol. fatty-acid--CoA ligase (anteiso-C15:0) (EC 6.2.1.2, 6.2.1.3), encoded by NP_414579.4 or NP_416319.1.
- ATP + CoA + fa3 → PPi + AMP + Iso-C15:0 CoA in the cytosol. fatty-acid--CoA ligase (Iso-C15:0) (EC 6.2.1.2, 6.2.1.3), encoded by NP_414579.4 or NP_416319.1.
- ATP + CoA + fa6 → PPi + AMP + Iso-C16:0 CoA in the cytosol. fatty-acid--CoA ligase (Iso-C16:0) (EC 6.2.1.2, 6.2.1.3), encoded by NP_414579.4 or NP_416319.1.
- ATP + CoA + fa11 → PPi + AMP + Iso-C17:0 CoA in the cytosol. fatty-acid--CoA ligase (Iso-C17:0) (EC 6.2.1.2, 6.2.1.3), encoded by NP_414579.4 or NP_416319.1.
- ATP + CoA + Oleate → PPi + H+ + AMP + cis-octadec-9-enoyl-coa in the cytosol. acyl coa transferase (c18:1(c9)) (EC 6.2.1.2, 6.2.1.3), encoded by NP_414579.4 or NP_416319.1.
- 12 H+ + 8 NADPH + 4 Malonyl-acyl-carrierprotein- + Iso-C6:0 ACP → 4 H2O + 4 CO2 + 8 NADP + 4 ACP + Iso-C14:0 ACP in the cytosol. b-ketoacyl synthetase (Iso-C14:0) (EC 2.3.1.41), encoded by NP_415613.1 or NP_416826.1.
- 12 H+ + 8 NADPH + 4 Malonyl-acyl-carrierprotein- + Iso-C7:0 ACP → 4 H2O + 4 CO2 + 8 NADP + 4 ACP + iso-C15:0 ACP in the cytosol. b-ketoacyl synthetase (Iso-C15:0) (EC 2.3.1.41), encoded by NP_415613.1 or NP_416826.1.
- 15 H+ + 10 NADPH + 5 Malonyl-acyl-carrierprotein- + Fatty Acid (n-C5:0 ACP) → 5 H2O + 5 CO2 + 10 NADP + 5 ACP + pentadecanoyl-ACP (n-C15:0ACP) in the cytosol. b-ketoacyl synthetase (C15:0) (EC 2.3.1.41), encoded by NP_415613.1 or NP_416826.1.
- 15 H+ + 10 NADPH + 5 Malonyl-acyl-carrierprotein- + Iso-C6:0 ACP → 5 H2O + 5 CO2 + 10 NADP + 5 ACP + Iso-C16:0 ACP in the cytosol. b-ketoacyl synthetase (Iso-C16:0) (EC 2.3.1.41), encoded by NP_415613.1 or NP_416826.1.
- 18 H+ + 12 NADPH + 6 Malonyl-acyl-carrierprotein- + Fatty Acid (n-C5:0 ACP) → 6 H2O + 6 CO2 + 12 NADP + 6 ACP + heptadecanoyl-ACP (n-C17:0ACP) in the cytosol. b-ketoacyl synthetase (C17:0) (EC 2.3.1.41), encoded by NP_415613.1 or NP_416826.1.
- H+ + Malonyl-acyl-carrierprotein- → CO2 + Acetyl-ACP in the cytosol. MALONYL-ACPDECARBOX-RXN (EC 2.3.1.41), encoded by NP_415613.1 or NP_416826.1.
- H+ + Malonyl-acyl-carrierprotein- + Acetyl-ACP → CO2 + Acetoacetyl-ACP + ACP in the cytosol. Acyl-[acyl-carrier-protein]:malonyl-[acyl-carrier-protein] C-acyltransferase (decarboxylating) (EC 2.3.1.180), encoded by NP_414579.4 or NP_415609.1 or NP_415613.1 or NP_416216.5 or NP_416319.1 or NP_416826.1.
- H2O + Stearoyl-[acyl-carrier protein] → H+ + ACP + ocdca in the cytosol. RXN-9548 (EC 3.1.2.14), encoded by NP_415027.1.

Genes: NP_414579.4, NP_416319.1, NP_414722.1, NP_415474.1, NP_416216.5, NP_415611.1, NP_415609.1, NP_415613.1, NP_416826.1, NP_415804.1, NP_415027.1, NP_417926.1